Chlorocyclohexane and chlorobenzene degradation in Actinomyces dentalis DSM 19115
Subsystem of 1120941.3 (emmamglass/ProbioticsAndWomensHealth), a genome-scale metabolic model of Actinomyces dentalis DSM 19115. It holds 6 reactions and 4 genes.
The model file names no subsystems; reactions are grouped by the subsystem or pathway that their identifiers have in BiGG, VMH, KEGG or MetaCyc, so a group may be only a fragment of its pathway.
Gene identifiers with a prefix, such as acq:AM609_06840, appear to be sequence matches in KEGG and can belong to other species.

- Chloroacetic acid + H2O <=> Cl- + H+ + Glycolate in the cytosol. Chloroacetic acid halidohydrolase (EC 3.8.1.2, 3.8.1.3), encoded by acq:AM609_06840.
- trans-4-Carboxymethylenebut-2-en-4-olide + H2O <=> Maleylacetate + H+ in the cytosol. 4-carboxymethylenebut-2-en-4-olide lactonohydrolase (EC 3.1.1.45), encoded by pavl:BKM03_11055 or lgl:AO203_08880 or mets:DK389_03810.
- 4-Carboxymethylenebut-2-en-4-olide + H2O <=> H+ + Maleylacetate in the cytosol. 4-Carboxymethylenebut-2-en-4-olide lactonohydrolase (EC 3.1.1.45), encoded by pavl:BKM03_11055 or lgl:AO203_08880 or mets:DK389_03810.
- 2,5-Dichloro-carboxymethylenebut-2-en-4-olide + H2O => 2,5-Dichloro-4-oxohex-2-enedioate + H+ in the cytosol. 4-carboxymethylenebut-2-en-4-olide lactonohydrolase (EC 3.1.1.45), encoded by pavl:BKM03_11055 or lgl:AO203_08880 or mets:DK389_03810.
- 2,3,5-Trichlorodienelactone + H2O => 2,3,5-Trichloromaleylacetate + H+ in the cytosol. 2,3,5-trichlorodienelactone lactonohydrolase (EC 3.1.1.45), encoded by pavl:BKM03_11055 or lgl:AO203_08880 or mets:DK389_03810.
- Protoanemonin + H2O <=> cis-Acetylacrylate + H+ in the cytosol. Protoanemonin lactonohydrolase (EC 3.1.1.45), encoded by pavl:BKM03_11055 or lgl:AO203_08880 or mets:DK389_03810.